One subsystem of bacIII-FNE-F8_SEED_model (celawson87/reverseEcology), a genome-scale metabolic model of an organism or community that the file does not name: 9 reactions and 6 genes.
The model file names no subsystems; reactions are grouped by the subsystem or pathway that their identifiers have in BiGG, VMH, KEGG or MetaCyc, so a group may be only a fragment of its pathway.

- 3-Methyl-2-oxobutanoate + H2O + Acetyl-CoA -> H+ + 2-Isopropylmalate + CoA in the cytosol_0. 3-Carboxy-3-hydroxy-4-methylpentanoate 3-methyl-2-oxobutanoate-lyase (EC 4.1.3.12), encoded by bacIII-FNE-F8_CDS_6111.
- 2-Isopropylmalate <-> 2-Isopropylmaleate + H2O in the cytosol_0. 2-Isopropylmalate hydro-lyase (EC 4.2.1.33), encoded by bacIII-FNE-F8_CDS_6109 or bacIII-FNE-F8_CDS_6108.
- 3-Isopropylmalate <-> 2-Isopropylmaleate + H2O in the cytosol_0. 3-Isopropylmalate hydro-lyase (EC 4.2.1.33), encoded by bacIII-FNE-F8_CDS_6108 and bacIII-FNE-F8_CDS_6109.
- 2,3-Dihydroxy-3-methylvalerate -> 3MOP + H2O in the cytosol_0. 2 3 Dihydroxy 3 methylpentanoate hydro lyase (EC 4.2.1.9), encoded by bacIII-FNE-F8_CDS_8273.
- NAD + 3-Isopropylmalate <-> 2-isopropyl-3-oxosuccinate + H+ + NADH in the cytosol_0. 3-Isopropylmalate:NAD+ oxidoreductase (EC 1.1.1.85), encoded by bacIII-FNE-F8_CDS_6110.
- 2-isopropyl-3-oxosuccinate + H+ -> CO2 + 4MOP in the cytosol_0. 2-Oxo-4-methyl-3-carboxypentanoate decarboxylation, encoded by unknown gene.
- NADP + 2,3-Dihydroxy-3-methylvalerate <-> H+ + (R)-3-Hydroxy-3-methyl-2-oxopentanoate + NADPH in the cytosol_0. 2 3 Dihydroxy 3 methylpentanoate NADP oxidoreductase (EC 1.1.1.86), encoded by bacIII-FNE-F8_CDS_8270.
- 2-Aceto-2-hydroxybutanoate <-> (R)-3-Hydroxy-3-methyl-2-oxopentanoate in the cytosol_0. (S)-2-Aceto-2-hydroxybutanoate:NADP+ oxidoreductase (isomerizing) (EC 5.4.99.3), encoded by bacIII-FNE-F8_CDS_8270.
- NADP + 2,3-Dihydroxy-isovalerate <-> H+ + 2-Oxo-3-hydroxyisovalerate + NADPH in the cytosol_0. 2 3 Dihydroxy 3 methylbutanoate NADP oxidoreductase (EC 1.1.1.86), encoded by bacIII-FNE-F8_CDS_8270.

Subsystem: Valine, leucine and isoleucine biosynthesis